One subsystem of SRR22360832_bin.28 (ParkinsonLab/Chicken_microbiome), a genome-scale metabolic model of an organism or community that the file does not name: 4 reactions and 1 gene.

1. L-methionine methanethiol-lyase (deaminating;2-oxobutanoate-forming), EC 4.4.1.11
   H2O + L-Methionine -> NH3 + MTTL + 2-Oxobutyrate  (cytosol)
   Genes: k141_96335_18388_19641

2. Selenomethionine methanethiol-lyase (deaminating), EC 4.4.1.11
   H2O + Selenomethionine <-> NH3 + 2-Oxobutyrate + Methaneselenol  (cytosol)
   Genes: k141_96335_18388_19641

3. L-methionine methanethiol-lyase, EC 4.4.1.11
   L-Methionine <-> MTTL + 2-Aminobut-2-enoate  (cytosol)
   Genes: k141_96335_18388_19641

4. 2-Aminobut-2-enoate aminohydrolase (spontaneous), EC 4.4.1.11
   H2O + 2-Aminobut-2-enoate -> NH3 + 2-Oxobutyrate  (cytosol)
   Genes: k141_96335_18388_19641

Subsystem: dimethyl sulfide biosynthesis from methionine